Pentose phosphate pathway in an organism or community that the file does not name
Subsystem of iJB785_no_zero_flux_flipped (pnnl-predictive-phenomics/syn_bmca), a genome-scale metabolic model of an organism or community that the file does not name. It holds 6 reactions and 5 genes.
The model file names no subsystems; reactions are grouped by the subsystem or pathway that their identifiers have in BiGG, VMH, KEGG or MetaCyc, so a group may be only a fragment of its pathway.

- D-Fructose 6-phosphate + Glyceraldehyde 3-phosphate <=> D-Erythrose 4-phosphate + D-Xylulose 5-phosphate in the cytosol. Transketolase (EC 2.2.1.1), encoded by SYNPCC7942_RS02735.
- Dihydroxyacetone phosphate + D-Erythrose 4-phosphate <=> Sedoheptulose 1,7-bisphosphate in the cytosol. Sedoheptulose 1,7-bisphosphate D-glyceraldehyde-3-phosphate-lyase (EC 4.1.2.13), encoded by SYNPCC7942_RS07385.
- H2O + Sedoheptulose 1,7-bisphosphate => Phosphate + Sedoheptulose 7-phosphate in the cytosol. Sedoheptulose-bisphosphatase (EC 3.1.3.11, 3.1.3.37), encoded by SYNPCC7942_RS02565.
- Glyceraldehyde 3-phosphate + Sedoheptulose 7-phosphate <=> Alpha-D-Ribose 5-phosphate + D-Xylulose 5-phosphate in the cytosol. Transketolase (EC 2.2.1.1), encoded by SYNPCC7942_RS02735.
- Alpha-D-Ribose 5-phosphate <=> D-Ribulose 5-phosphate in the cytosol. Ribose-5-phosphate isomerase (EC 5.3.1.6), encoded by SYNPCC7942_RS02970.
- D-Xylulose 5-phosphate <=> D-Ribulose 5-phosphate in the cytosol. Ribulose 5-phosphate 3-epimerase (EC 5.1.3.1), encoded by SYNPCC7942_RS03100.

Genes: SYNPCC7942_RS02565, SYNPCC7942_RS02735, SYNPCC7942_RS07385, SYNPCC7942_RS03100, SYNPCC7942_RS02970